Organism: Pseudomonas aeruginosa PAO1
Source: PAMDB

Proteins:
Cardiolipin synthase (cls, PA5394); Glycerol-3-phosphate acyltransferase (plsB, PA3673); Phosphatidylserine decarboxylase proenzyme (psd, PA4957)

Metabolites:
Coenzyme A; Phosphate; Dihydroxyacetone phosphate; L-Serine; Carbon dioxide; Water; NADP; NADPH; Pyrophosphate; Hydrogen Ion; PE(14:0/18:1(9Z)); Cytidine triphosphate; Cytidine monophosphate; Glycerol 3-phosphate; Glycerol; Stearoyl-CoA; Ethanolamine

Pathway: phospholipid biosynthesis CL(14:0/16:0/14:0/18:1(9Z))